Propanoate metabolism in Escherichia coli XH001
Subsystem of AGORA2 Escherichia coli XH001, a genome-scale metabolic model of Escherichia coli XH001, version 2.01. It holds 11 reactions and 14 genes.

- Acetoacetate + ATP + CoA -> Acetoacetyl-CoA + AMP + Diphosphate in the cytosol. Acetoacetyl Coenzyme A:Acetate Coa-Transferase (EC 6.2.1.16), encoded by IAM_RS21585 and unknown gene. Rhea 16120; KEGG R01357; MetaNetX MNXR95136.
- Succinyl-CoA <-> (R)-methylmalonyl-CoA(5-) in the cytosol. Methylmalonyl-CoA mutase (EC 5.4.99.2), encoded by IAM_RS12610. MetaNetX MNXR3604.
- 2-Oxobutanoate + CoA -> Formate + Propanoyl-CoA in the cytosol. 2-Oxobutanoate formate lyase (EC 2.3.1.54), encoded by (IAM_RS08110 or IAM_RS19960 or IAM_RS12260 or IAM_RS20360) or IAM_RS08110. MetaNetX MNXR3938.
- H2O + Oxaloacetate + Propanoyl-CoA -> 2-methylcitrate(3-) + CoA + H+ in the cytosol. 2-Methylcitrate Synthase (EC 2.3.3.5), encoded by IAM_RS07035. Rhea 23783; KEGG R00931; MetaNetX MNXR101417.
- 2-methylcitrate(3-) -> (Z)-but-2-ene-1,2,3-tricarboxylate + H2O in the cytosol. 2-methylcitrate dehydratase (EC 4.2.1.79), encoded by IAM_RS07040. MetaNetX MNXR33677.
- (Z)-but-2-ene-1,2,3-tricarboxylate + H2O -> (2S,3R)-3-hydroxybutane-1,2,3-tricarboxylate in the cytosol. 2-methylisocitrate dehydratase (EC 4.2.1.99), no gene assigned.
- (2S,3R)-3-hydroxybutane-1,2,3-tricarboxylate <-> Pyruvate + Succinate in the cytosol. methylisocitrate lyase (EC 4.1.3.30), encoded by IAM_RS07030. MetaNetX MNXR3442.
- phosphate + Propanoyl-CoA -> CoA + Propanoyl phosphate in the cytosol. Phosphate acetyltransferase (EC 2.3.1.8), encoded by IAM_RS19160. MetaNetX MNXR4501.
- ADP + Propanoyl phosphate <-> ATP + Propionate in the cytosol. Propionate kinase (EC 2.7.2.1), encoded by (IAM_RS19155 or IAM_RS09685) or IAM_RS09685. MetaNetX MNXR4375.
- ATP + CoA + Propionate -> ADP + phosphate + Propanoyl-CoA in the cytosol. Acetate Coenzyme A Ligase (ADP-Forming) (EC 6.2.1.13), encoded by IAM_RS04890 and IAM_RS07045. MetaNetX MNXR95221.
- ATP + CoA + Propionate -> AMP + Propanoyl-CoA + Diphosphate in the cytosol. Acetyl Coenzyme A Synthase (Propionate) (EC 6.2.1.17), encoded by IAM_RS07045. MetaNetX MNXR95222.

Genes: IAM_RS21585, IAM_RS04890, IAM_RS07045, IAM_RS07040, IAM_RS07030, IAM_RS07035, IAM_RS12610, IAM_RS08110, IAM_RS19960, IAM_RS12260, IAM_RS20360, IAM_RS19155, IAM_RS09685, IAM_RS19160